Gut microbiome atlas model msp_1263c: Reactions with no subsystem (part 1 of 3)
Organism: Prevotella sp. UBA641 (metagenomic species pangenome msp_1263c)
448 reactions.

1. Triphosphate phosphohydrolase (rxn00106), EC 3.6.1.25, 3.6.1.1
   Phosphate + PPi → H2O + Triphosphate  (cytosol)

2. adenylate kinase (Inorganic triphosphate) (rxn10052), EC 2.7.4.3
   AMP + H+ + Triphosphate ⇌ ADP + PPi  (cytosol)

3. Adenosine 3',5'-bisphosphate 3'(2')-phosphohydrolase (rxn00137), EC 3.1.3.7
   H2O + Adenosine 3-5-bisphosphate → Phosphate + AMP + H+  (cytosol)

4. S-Adenosyl-L-homocysteine aminohydrolase (rxn00142), EC 3.5.4.28
   NH3 + S-Inosyl-L-homocysteine → H2O + S-Adenosyl-homocysteine + H+  (cytosol)

5. uroporphyrinogen methyltransferase (rxn09557), EC 2.1.1.107
   2 S-Adenosyl-L-methionine + UroporphyrinogenIII ⇌ 2 S-Adenosyl-homocysteine + 4 H+ + Sirohydrochlorin  (cytosol)

6. sirohydrochlorin ferrochelatase (rxn12221)
   Fe2+ + Sirohydrochlorin ⇌ 2 H+ + Siroheme  (cytosol)

7. Biomass_Bacteria
   54.613 H2O + 59.98 ATP + 0.001787 NAD + 4.5e-05 NADH + 0.000335 NADPH + 0.000112 NADP + 0.000168 CoA + 0.01128 NH3 + 0.000223 FAD + 0.000223 Pyridoxal phosphate + 0.000223 S-Adenosyl-L-methionine + 0.000279 Acetyl-CoA + 0.2557 L-Glutamate + 0.000223 Heme + 0.003008 Mn2+ + 0.5953 Glycine + 0.003008 Zn2+ + 0.4991 L-Alanine + 0.2091 GTP + 0.3334 L-Lysine + 0.2342 L-Aspartate + 0.000223 GSH + 0.00376 Sulfate + 0.2874 L-Arginine + 0.1298 CTP + 0.2557 L-Glutamine + 0.2097 L-Serine + 0.000223 TPP + 0.003008 Cu2+ + 0.1493 L-Methionine + 0.1401 UTP + 0.004512 Ca2+ + 0.05523 L-Tryptophan + 0.18 L-Phenylalanine + 0.134 L-Tyrosine + 3.1e-05 Malonyl-CoA + 9.8e-05 Succinyl-CoA + 0.08899 L-Cysteine + 0.000223 Tetrahydrofolate + 0.004512 Cl- + 0.4378 L-Leucine + 0.02481 dATP + 0.03327 Putrescine + 0.0921 L-Histidine + 0.000223 5-10-Methylenetetrahydrofolate + 0.2148 L-Proline + 0.2342 L-Asparagine + 0.003008 Co2+ + 0.4119 L-Valine + 0.2465 L-Threonine + 0.000223 10-Formyltetrahydrofolate + 0.000223 Chorismate + 0.000223 Riboflavin + 0.02561 dGTP + 0.007519 Mg + 0.006744 Spermidine + 0.2823 L-Isoleucine + 0.000223 5-Methyltetrahydrofolate + 0.02561 dCTP + 0.02481 TTP + 0.000223 Siroheme + 5.5e-05 Bactoprenyl diphosphate + 0.006767 Fe2+ + 0.006767 fe3 + 0.001345 two linked disacharide tripeptide murein units (uncrosslinked, middle of chain) + 0.000605 two disacharide linked murein units, tripeptide crosslinked tetrapeptide (A2pm->D-ala) (middle of chain) + 0.005381 two linked disacharide tetrapeptide murein units (uncrosslinked, middle of chain) + 0.005448 two disacharide linked murein units, tetrapeptide corsslinked tetrapeptide (A2pm->D-ala) (middle of chain) + 0.000673 three disacharide linked murein units (tetrapeptide crosslinked tetrapeptide (A2pm->D-ala) & tetrapeptide corsslinked tetrapeptide (A2pm->D-ala)) (middle of chain) → 59.81 ADP + 58.8062 Phosphate + 0.7498 PPi + 59.81 H+ + Biomass  (cytosol)

8. Acetamide amidohydrolase (rxn00231), EC 3.5.1.4
   H2O + Acetamide → NH3 + Acetate  (cytosol)

9. Acetate:citrate-(pro-3S)-lyase(thiol-form) ligase (AMP-forming) (rxn06694), EC 6.2.1.22
   ATP + Acetate + H+ + Citrate (pro-3S)-lyase (thiol form) ⇌ PPi + AMP + Citrate (pro-3S)-lyase (acetyl form)  (cytosol)

10. ATP:D-fructose 6-phosphotransferase (rxn00547), EC 2.7.1.1, 2.7.1.4
   ATP + D-Fructose → ADP + D-fructose-6-phosphate  (cytosol)

11. Pyrophosphate:D-fructose-6-phosphate 1-phosphotransferase (rxn00551), EC 2.7.1.90
   PPi + D-fructose-6-phosphate → Phosphate + H+ + D-fructose-1,6-bisphosphate  (cytosol)

12. CTP:D-fructose-6-phosphate 1-phosphotransferase (rxn00554), EC 2.7.1.11
   CTP + D-fructose-6-phosphate → CDP + D-fructose-1,6-bisphosphate  (cytosol)

13. CTP:pyruvate O2-phosphotransferase (rxn00411), EC 2.7.1.40
   Phosphoenolpyruvate + CDP → Pyruvate + CTP  (cytosol)

14. Cystathionine L-homocysteine-lyase (deaminating) (rxn00950), EC 4.4.1.8
   H2O + Cystathionine ⇌ NH3 + Pyruvate + Homocysteine  (cytosol)

15. 2-Acetolactate pyruvate-lyase (carboxylating) (rxn02185), EC 2.2.1.6
   TPP + ALCTT ⇌ Pyruvate + 2-Hydroxyethyl-ThPP  (cytosol)

16. rxn05938, EC 1.2.7.1
   CoA + Pyruvate + Oxidizedferredoxin → CO2 + Acetyl-CoA + H+ + Reducedferredoxin  (cytosol)

17. Acetyl-CoA:maltose O-acetyltransferase (rxn01133), EC 2.3.1.79
   Acetyl-CoA + Maltose → CoA + Acetyl-maltose  (cytosol)

18. dTDP-4-acetamido-4,6-dideoxy-D-glucose:2-oxoglutarate (rxn01998), EC 2.6.1.33
   CoA + 2-Oxoglutarate + H+ + dTDP-4-acetamido-4,6-dideoxy-D-glucose ⇌ Acetyl-CoA + L-Glutamate + dTDP-4-oxo-6-deoxy-D-glucose  (cytosol)

19. Acyl-CoA:beta-D-galactoside 6-acetyltransferase (rxn06190), EC 2.3.1.18
   Acetyl-CoA + beta-D-Galactoside → CoA + 6-Acetyl-beta-D-galactoside  (cytosol)

20. Acetyl-CoA:carbon-dioxide ligase (ADP-forming) (rxn06673), EC 6.4.1.2
   Acetyl-CoA + Carboxybiotin-carboxyl-carrier protein → Malonyl-CoA + Holo-[carboxylase]  (cytosol)

21. Acetyl-CoA:heparan-alpha-D-glucosaminide N-acetyltransferase (rxn06699), EC 2.3.1.78
   Acetyl-CoA + Heparan sulfate alpha-D-glucosaminide ⇌ CoA + Heparan sulfate N-acetyl-alpha-D-glucosaminide  (cytosol)

22. D-glucose O-acetyltransferase (rxn08607), EC 2.3.1.79
   Acetyl-CoA + D-Glucose → CoA + 6-Acetyl-D-glucose  (cytosol)

23. Spermidine acetyltransferase (N8) (rxn09265), EC 2.3.1.57
   Acetyl-CoA + Spermidine → CoA + H+ + N8-Acetylspermidine  (cytosol)

24. Spermidine acetyltransferase (spermine) (rxn09949), EC 2.3.1.57
   2 Acetyl-CoA + Spermine → 2 CoA + 2 H+ + N1,N12-Diacetylspermine  (cytosol)

25. Acetyl-CoA:histone acetyltransferase (rxn11984), EC 2.3.1.48
   Acetyl-CoA + Histone-L-lysine → CoA + Acetylhistone  (cytosol)

26. acetyl-CoA:phosphinothricin N-acetyltransferase (rxn14279), EC 2.3.1.183
   Acetyl-CoA + Phosphinothricin ⇌ CoA + N-Acetylphinothricin  (cytosol)

27. 10-Formyltetrahydrofolate:L-glutamate ligase (ADP-forming) (rxn01210), EC 6.3.2.12, 6.3.2.17
   ATP + L-Glutamate + 10-Formyltetrahydrofolate → ADP + Phosphate + H+ + 10-Formyl-THF-L-glutamate  (cytosol)

28. 10-Formyltetrahydrofolyl L-glutamate:L-glutamate gamma-ligase (rxn06882), EC 6.3.2.17
   ATP + L-Glutamate + 10-Formyl-THF-L-glutamate → ADP + Phosphate + H+ + 10-Formyl-THF-polyglutamate  (cytosol)

29. 4-Hydroxy-L-glutamate:2-oxoglutarate aminotransferase (rxn02339), EC 2.6.1.23, 2.6.1.1
   2-Oxoglutarate + 4-Hydroxy-L-glutamate ⇌ L-Glutamate + 4-Hydroxy-2-oxoglutarate  (cytosol)

30. L-Glutamate:ferredoxin oxidoreductase (transaminating) (rxn05760), EC 1.4.7.1
   2 L-Glutamate + Oxidizedferredoxin ⇌ 2-Oxoglutarate + L-Glutamine + 2 H+ + Reducedferredoxin  (cytosol)

31. Oxalosuccinate:NADP+ oxidoreductase (decarboxylating) (rxn05794), EC 1.1.1.42
   NADPH + CO2 + 2-Oxoglutarate → NADP + 2 H+ + Oxalosuccinate  (cytosol)

32. 2-oxoglutarate synthase (rev) (rxn05939), EC 1.2.7.3
   CO2 + H+ + Succinyl-CoA + Reducedferredoxin ⇌ CoA + 2-Oxoglutarate + Oxidizedferredoxin  (cytosol)

33. rxn11732, EC 1.1.1.95
   NADH + 2-Oxoglutarate + H+ → NAD + 2-Hydroxyglutarate  (cytosol)

34. rxn11735, EC 6.4.1.7
   ATP + 2-Oxoglutarate + H2CO3 → ADP + Phosphate + H+ + Oxalosuccinate  (cytosol)

35. Reduced ferredoxin:H+ oxidoreductase (rxn05759), EC 1.12.7.2
   2 Oxidizedferredoxin + H2 → 2 H+ + 2 Reducedferredoxin  (cytosol)

36. 2-oxobutanoate:ferredoxin 2-oxidoreductase (CoA-propionylating) (rxn05940), EC 1.2.7.1, 1.2.7.2
   CoA + 2-Oxobutyrate + Oxidizedferredoxin ⇌ CO2 + H+ + Propionyl-CoA + Reducedferredoxin  (cytosol)

37. 3-(indol-3-yl)pyruvate:ferredoxin oxidoreductase (rxn07193), EC 1.2.7.8
   CO2 + H+ + S-2-(Indol-3-yl)acetyl-CoA + Reducedferredoxin → CoA + Indolepyruvate + Oxidizedferredoxin  (cytosol)

38. rxn04286
   dTDP-4-oxo-6-deoxy-D-glucose ⇌ dTDP-3-oxo-6-deoxy-D-glucose  (cytosol)

39. PDH2 (rxn10951), EC 1.2.7.1
   CoA + Pyruvate + FMN + H+ → CO2 + Acetyl-CoA + FMNH2  (cytosol)

40. TMDSf (rxn11007), EC 2.1.1.45
   5-10-Methylenetetrahydrofolate + dUMP + FMNH2 ⇌ FMN + Tetrahydrofolate + dTMP  (cytosol)

41. 5,6,7,8-Tetrahydrofolate:NAD+ oxidoreductase (rxn00685), EC 1.5.1.3
   NAD + Tetrahydrofolate → NADH + 3 H+ + Folate  (cytosol)

42. 5,6,7,8-Tetrahydrofolate:NADP+ oxidoreductase (rxn00687), EC 1.5.1.3
   NADP + Tetrahydrofolate → NADPH + 3 H+ + Folate  (cytosol)

43. rxn90004, EC 2.7.1.40
   Pyruvate + dCTP ⇌ Phosphoenolpyruvate + dCDP  (cytosol)

44. UTP:pyruvate O2-phosphotransferase (rxn00460), EC 2.7.1.40
   UDP + Phosphoenolpyruvate → Pyruvate + UTP  (cytosol)

45. rxn90005, EC 2.7.1.40
   Pyruvate + TTP ⇌ Phosphoenolpyruvate + dTDP  (cytosol)

46. ITP:pyruvate O2-phosphotransferase (rxn00517), EC 2.7.1.40
   Phosphoenolpyruvate + IDP → Pyruvate + ITP  (cytosol)

47. ITP:D-fructose-6-phosphate 1-phosphotransferase (rxn00557), EC 2.7.1.11
   ITP + D-fructose-6-phosphate → IDP + D-fructose-1,6-bisphosphate  (cytosol)

48. adentylate kinase (ITP) (rxn08067), EC 2.7.4.3
   AMP + ITP ⇌ ADP + IDP  (cytosol)

49. ITP:Sedoheptulose 7-phosphate 1-phosphotransferase (rxn01348), EC 2.7.1.11
   ITP + Sedoheptulose7-phosphate → IDP + Sedoheptulose 1,7-bisphosphate  (cytosol)

50. UTP:D-fructose-6-phosphate 1-phosphotransferase (rxn00556), EC 2.7.1.11
   UTP + D-fructose-6-phosphate → UDP + D-fructose-1,6-bisphosphate  (cytosol)

51. UTP:Sedoheptulose 7-phosphate 1-phosphotransferase (rxn01347), EC 2.7.1.11
   UTP + Sedoheptulose7-phosphate → UDP + Sedoheptulose 1,7-bisphosphate  (cytosol)

52. (S)-2-Aceto-2-hydroxybutanoate pyruvate-lyase (carboxylating) (rxn03194), EC 2.2.1.6
   2-Oxobutyrate + 2-Hydroxyethyl-ThPP → TPP + 2-Aceto-2-hydroxybutanoate  (cytosol)

53. D-xylulose-5-phosphate:thiamin diphosphate (rxn04676), EC 2.2.1.1, 2.2.1.3
   TPP + D-Xylulose5-phosphate ⇌ Glyceraldehyde3-phosphate + 2-(1,2-Dihydroxyethyl)-TPP  (cytosol)

54. D-Sedoheptulose-7-phosphate:thiamin diphosphate (rxn04678), EC 2.2.1.1
   TPP + Sedoheptulose7-phosphate ⇌ ribose-5-phosphate + 2-(1,2-Dihydroxyethyl)-TPP  (cytosol)

55. CTP:Sedoheptulose 7-phosphate 1-phosphotransferase (rxn01346), EC 2.7.1.11
   CTP + Sedoheptulose7-phosphate → CDP + Sedoheptulose 1,7-bisphosphate  (cytosol)

56. CDP-diacylglycerol synthetase (n-C12:0) (rxn08306), EC 2.7.7.41
   CTP + 1,2-didodecanoyl-sn-glycerol 3-phosphate ⇌ PPi + CDP-1,2-didodecanoylglycerol  (cytosol)

57. Phosphatidylglycerol synthase (n-C12:0) (rxn09108), EC 2.7.8.5
   Glycerol-3-phosphate + CDP-1,2-didodecanoylglycerol ⇌ CMP + Phosphatidylglycerophosphate didodecanoyl  (cytosol)

58. phosphatidylglycerol phosphate phosphatase (n-C14:0) (rxn09101), EC 3.1.3.27
   H2O + Phosphatidylglycerophosphate didodecanoyl → Phosphate + H+ + Phosphatidylglycerol didodecanoyl  (cytosol)

59. Phosphatidylserine syntase (n-C12:0) (rxn09205), EC 2.7.8.8
   L-Serine + CDP-1,2-didodecanoylglycerol → CMP + H+ + phosphatidylserine didodecanoyl  (cytosol)

60. Phosphatidylserine decarboxylase (n-C12:0) (rxn09197), EC 4.1.1.65
   2 H+ + phosphatidylserine didodecanoyl ⇌ CO2 + phosphatidylethanolamine didodecanoyl  (cytosol)

61. CDP-diacylglycerol synthetase (n-C14:0) (rxn08307), EC 2.7.7.41
   CTP + 1,2-ditetradecanoyl-sn-glycerol 3-phosphate ⇌ PPi + CDP-1,2-ditetradecanoylglycerol  (cytosol)

62. Phosphatidylglycerol synthase (n-C14:0) (rxn09109), EC 2.7.8.5
   Glycerol-3-phosphate + CDP-1,2-ditetradecanoylglycerol ⇌ CMP + Phosphatidylglycerophosphate ditetradecanoyl  (cytosol)

63. phosphatidylglycerol phosphate phosphatase (n-C14:0) (rxn09102), EC 3.1.3.27
   H2O + Phosphatidylglycerophosphate ditetradecanoyl → Phosphate + H+ + Phosphatidylglycerol ditetradecanoyl  (cytosol)

64. Phosphatidylserine syntase (n-C14:0) (rxn09206), EC 2.7.8.8
   L-Serine + CDP-1,2-ditetradecanoylglycerol → CMP + H+ + phosphatidylserine ditetradecanoyl  (cytosol)

65. Phosphatidylserine decarboxylase (n-C14:0) (rxn09198), EC 4.1.1.65
   2 H+ + phosphatidylserine ditetradecanoyl ⇌ CO2 + phosphatidylethanolamine ditetradecanoyl  (cytosol)

66. CDP-diacylglycerol synthetase (n-C14:1) (rxn08308), EC 2.7.7.41
   CTP + 1,2-ditetradec-7-enoyl-sn-glycerol 3-phosphate ⇌ PPi + CDP-1,2-ditetradec-7-enoylglycerol  (cytosol)

67. Phosphatidylglycerol synthase (n-C14:1) (rxn09110), EC 2.7.8.5
   Glycerol-3-phosphate + CDP-1,2-ditetradec-7-enoylglycerol ⇌ CMP + Phosphatidylglycerophosphate ditetradec-7-enoyl  (cytosol)

68. phosphatidylglycerol phosphate phosphatase (n-C14:1) (rxn09103), EC 3.1.3.27
   H2O + Phosphatidylglycerophosphate ditetradec-7-enoyl → Phosphate + H+ + Phosphatidylglycerol ditetradec-7-enoyl  (cytosol)

69. Phosphatidylserine syntase (n-C14:1) (rxn09207), EC 2.7.8.8
   L-Serine + CDP-1,2-ditetradec-7-enoylglycerol → CMP + H+ + phosphatidylserine ditetradec-7-enoyl  (cytosol)

70. Phosphatidylserine decarboxylase (n-C14:1) (rxn09199), EC 4.1.1.65
   2 H+ + phosphatidylserine ditetradec-7-enoyl ⇌ CO2 + phosphatidylethanolamine ditetradec-7-enoyl  (cytosol)

71. CDP-diacylglycerol synthetase (n-C16:0) (rxn08309), EC 2.7.7.41
   CTP + 1,2-dihexadecanoyl-sn-glycerol 3-phosphate ⇌ PPi + CDP-1,2-dihexadecanoylglycerol  (cytosol)

72. Phosphatidylglycerol synthase (n-C16:0) (rxn09111), EC 2.7.8.5
   Glycerol-3-phosphate + CDP-1,2-dihexadecanoylglycerol → CMP + Phosphatidylglycerophosphate dihexadecanoyl  (cytosol)

73. phosphatidylglycerol phosphate phosphatase (n-C16:0) (rxn09104), EC 3.1.3.27
   H2O + Phosphatidylglycerophosphate dihexadecanoyl → Phosphate + H+ + Phosphatidylglycerol dihexadecanoyl  (cytosol)

74. Phosphatidylserine syntase (n-C16:0) (rxn09208), EC 2.7.8.8
   L-Serine + CDP-1,2-dihexadecanoylglycerol → CMP + H+ + phosphatidylserine dihexadecanoyl  (cytosol)

75. Phosphatidylserine decarboxylase (n-C16:0) (rxn09200), EC 4.1.1.65
   2 H+ + phosphatidylserine dihexadecanoyl ⇌ CO2 + phosphatidylethanolamine dihexadecanoyl  (cytosol)

76. CDP-diacylglycerol synthetase (n-C16:1) (rxn08310), EC 2.7.7.41
   CTP + 1,2-dihexadec-9-enoyl-sn-glycerol 3-phosphate ⇌ PPi + CDP-1,2-dihexadec-9-enoylglycerol  (cytosol)

77. Phosphatidylglycerol synthase (n-C16:1) (rxn09112), EC 2.7.8.5
   Glycerol-3-phosphate + CDP-1,2-dihexadec-9-enoylglycerol ⇌ CMP + Phosphatidylglycerophosphate dihexadec-9-enoyl  (cytosol)

78. phosphatidylglycerol phosphate phosphatase (n-C16:1) (rxn09105), EC 3.1.3.27
   H2O + Phosphatidylglycerophosphate dihexadec-9-enoyl → Phosphate + H+ + Phosphatidylglycerol dihexadec-9-enoyl  (cytosol)

79. Phosphatidylserine syntase (n-C16:1) (rxn09209), EC 2.7.8.8
   L-Serine + CDP-1,2-dihexadec-9-enoylglycerol → CMP + H+ + phosphatidylserine dihexadec-9-enoyl  (cytosol)

80. Phosphatidylserine decarboxylase (n-C16:1) (rxn09201), EC 4.1.1.65
   2 H+ + phosphatidylserine dihexadec-9-enoyl ⇌ CO2 + phosphatidylethanolamine dihexadec-9enoyl  (cytosol)

81. CDP-diacylglycerol synthetase (n-C18:0) (rxn08311), EC 2.7.7.41
   CTP + 1,2-dioctadecanoyl-sn-glycerol 3-phosphate ⇌ PPi + CDP-1,2-dioctadecanoylglycerol  (cytosol)

82. Phosphatidylglycerol synthase (n-C18:0) (rxn09113), EC 2.7.8.5
   Glycerol-3-phosphate + CDP-1,2-dioctadecanoylglycerol ⇌ CMP + Phosphatidylglycerophosphate dioctadecanoyl  (cytosol)

83. phosphatidylglycerol phosphate phosphatase (n-C18:0) (rxn09106), EC 3.1.3.27
   H2O + Phosphatidylglycerophosphate dioctadecanoyl → Phosphate + H+ + Phosphatidylglycerol dioctadecanoyl  (cytosol)

84. Phosphatidylserine syntase (n-C18:0) (rxn09210), EC 2.7.8.8
   L-Serine + CDP-1,2-dioctadecanoylglycerol → CMP + H+ + phosphatidylserine dioctadecanoyl  (cytosol)

85. Phosphatidylserine decarboxylase (n-C18:0) (rxn09202), EC 4.1.1.65
   2 H+ + phosphatidylserine dioctadecanoyl ⇌ CO2 + phosphatidylethanolamine dioctadecanoyl  (cytosol)

86. CDP-diacylglycerol synthetase (n-C18:1) (rxn08312), EC 2.7.7.41
   CTP + 1,2-dioctadec-11-enoyl-sn-glycerol 3-phosphate ⇌ PPi + CDP-1,2-dioctadec-11-enoylglycerol  (cytosol)

87. Phosphatidylglycerol synthase (n-C18:1) (rxn09114), EC 2.7.8.5
   Glycerol-3-phosphate + CDP-1,2-dioctadec-11-enoylglycerol ⇌ CMP + Phosphatidylglycerophosphate dioctadec-11-enoyl  (cytosol)

88. phosphatidylglycerol phosphate phosphatase (n-C18:1) (rxn09107), EC 3.1.3.27
   H2O + Phosphatidylglycerophosphate dioctadec-11-enoyl → Phosphate + H+ + Phosphatidylglycerol dioctadec-11-enoyl  (cytosol)

89. Phosphatidylserine syntase (n-C18:1) (rxn09211), EC 2.7.8.8
   L-Serine + CDP-1,2-dioctadec-11-enoylglycerol → CMP + H+ + phosphatidylserine dioctadec-11-enoyl  (cytosol)

90. Phosphatidylserine decarboxylase (n-C18:1) (rxn09203), EC 4.1.1.65
   2 H+ + phosphatidylserine dioctadec-11-enoyl ⇌ CO2 + phosphatidylethanolamine dioctadec-11-enoyl  (cytosol)

91. ribonucleoside-triphosphate reductase (CTP) (flavodoxin) (rxn09237)
   CTP + flavodoxin (reduced) ⇌ H2O + dCTP + flavodoxin (oxidized)  (cytosol)

92. flavodoxin reductase (NADPH) (rxn08519), EC 1.18.1.2
   NADPH + H+ + flavodoxin (oxidized) ⇌ NADP + flavodoxin (reduced)  (cytosol)

93. ribonucleoside-triphosphate reductase (ATP) (flavodoxin) (rxn09235)
   ATP + flavodoxin (reduced) ⇌ H2O + dATP + flavodoxin (oxidized)  (cytosol)

94. rxn90003, EC 2.7.2.3
   H+ + dATP + 3-Phosphoglycerate ⇌ dADP + 1,3-Bisphospho-D-glycerate  (cytosol)

95. rxn90002, EC 2.7.2.3
   H+ + 3-Phosphoglycerate + dGTP ⇌ 1,3-Bisphospho-D-glycerate + dGDP  (cytosol)

96. mevalonate kinase (ctp) (rxn09616), EC 2.7.1.36
   CTP + Mevalonic acid → CDP + 5-phosphomevalonate  (cytosol)

97. phosphopantothenate-cysteine ligase (rxn10003), EC 6.3.2.5
   CTP + L-Cysteine + 4-phosphopantothenate → Phosphate + H+ + CDP + (R)-4'-Phosphopantothenoyl-L-cysteine  (cytosol)

98. isoheptadecanoyl-phosphatidate cytidylyltransferase (rxn10220), EC 2.7.7.41
   CTP + 1,2-diisoheptadecanoyl-sn-glycerol 3-phosphate ⇌ PPi + CDP-1,2-diisoheptadecanoylglycerol  (cytosol)

99. isoheptadecanoyl-CDPdiacylglycerol-serine O-phosphatidyltransferase (rxn10226), EC 2.7.8.8
   L-Serine + CDP-1,2-diisoheptadecanoylglycerol → CMP + H+ + Diisoheptadecanoylphosphatidylserine  (cytosol)

100. isoheptadecanoyl-CDPdiacylglycerol:sn-glycerol-3-phosphate 3-phosphatidyltransferase (rxn10259), EC 2.7.8.5
   Glycerol-3-phosphate + CDP-1,2-diisoheptadecanoylglycerol → CMP + Diisoheptadecanoylphosphatidylglycerophosphate  (cytosol)

101. isoheptadecanoyl-Phosphatidylglycerophosphate phosphohydrolase (rxn10265), EC 3.1.3.27
   H2O + Diisoheptadecanoylphosphatidylglycerophosphate → Phosphate + H+ + Diisoheptadecanoylphosphatidylglycerol  (cytosol)

102. anteisoheptadecanoyl-phosphatidate cytidylyltransferase (rxn10221), EC 2.7.7.41
   CTP + 1,2-dianteisoheptadecanoyl-sn-glycerol 3-phosphate ⇌ PPi + CDP-1,2-dianteisoheptadecanoylglycerol  (cytosol)

103. anteisoheptadecanoyl-CDPdiacylglycerol-serine O-phosphatidyltransferase (rxn10227), EC 2.7.8.8
   L-Serine + CDP-1,2-dianteisoheptadecanoylglycerol → CMP + H+ + Dianteisoheptadecanoylphosphatidylserine  (cytosol)

104. anteisoheptadecanoyl-CDPdiacylglycerol:sn-glycerol-3-phosphate 3-phosphatidyltransferase (rxn10260), EC 2.7.8.5
   Glycerol-3-phosphate + CDP-1,2-dianteisoheptadecanoylglycerol → CMP + Dianteisoheptadecanoylphosphatidylglycerophosphate  (cytosol)

105. anteisoheptadecanoyl-Phosphatidylglycerophosphate phosphohydrolase (rxn10266), EC 3.1.3.27
   H2O + Dianteisoheptadecanoylphosphatidylglycerophosphate → Phosphate + H+ + Dianteisoheptadecanoylphosphatidylglycerol  (cytosol)

106. isotetradecanoyl-phosphatidate cytidylyltransferase (rxn10222), EC 2.7.7.41
   CTP + 1,2-diisotetradecanoyl-sn-glycerol 3-phosphate ⇌ PPi + CDP-1,2-diisotetradecanoylglycerol  (cytosol)

107. isotetradecanoyl-CDPdiacylglycerol-serine O-phosphatidyltransferase (rxn10228), EC 2.7.8.8
   L-Serine + CDP-1,2-diisotetradecanoylglycerol → CMP + H+ + Diisotetradecanoylphosphatidylserine  (cytosol)

108. isotetradecanoyl-CDPdiacylglycerol:sn-glycerol-3-phosphate 3-phosphatidyltransferase (rxn10261), EC 2.7.8.5
   Glycerol-3-phosphate + CDP-1,2-diisotetradecanoylglycerol → CMP + Diisotetradecanoylphosphatidylglycerophosphate  (cytosol)

109. isotetradecanoyl-Phosphatidylglycerophosphate phosphohydrolase (rxn10267), EC 3.1.3.27
   H2O + Diisotetradecanoylphosphatidylglycerophosphate → Phosphate + H+ + Diisotetradecanoylphosphatidylglycerol  (cytosol)

110. isopentadecanoyl-phosphatidate cytidylyltransferase (rxn10223), EC 2.7.7.41
   CTP + 1,2-diisopentadecanoyl-sn-glycerol 3-phosphate ⇌ PPi + CDP-1,2-diisopentadecanoylglycerol  (cytosol)

111. isopentadecanoyl-CDPdiacylglycerol-serine O-phosphatidyltransferase (rxn10229), EC 2.7.8.8
   L-Serine + CDP-1,2-diisopentadecanoylglycerol → CMP + H+ + Diisopentadecanoylphosphatidylserine  (cytosol)

112. isopentadecanoyl-CDPdiacylglycerol:sn-glycerol-3-phosphate 3-phosphatidyltransferase (rxn10262), EC 2.7.8.5
   Glycerol-3-phosphate + CDP-1,2-diisopentadecanoylglycerol → CMP + Diisopentadecanoylphosphatidylglycerophosphate  (cytosol)

113. isopentadecanoyl-Phosphatidylglycerophosphate phosphohydrolase (rxn10268), EC 3.1.3.27
   H2O + Diisopentadecanoylphosphatidylglycerophosphate → Phosphate + H+ + Diisopentadecanoylphosphatidylglycerol  (cytosol)

114. anteisopentadecanoyl-phosphatidate cytidylyltransferase (rxn10224), EC 2.7.7.41
   CTP + 1,2-dianteisopentadecanoyl-sn-glycerol 3-phosphate ⇌ PPi + CDP-1,2-dianteisopentadecanoylglycerol  (cytosol)

115. anteisopentadecanoyl-CDPdiacylglycerol-serine O-phosphatidyltransferase (rxn10230), EC 2.7.8.8
   L-Serine + CDP-1,2-dianteisopentadecanoylglycerol → CMP + H+ + Dianteisopentadecanoylphosphatidylserine  (cytosol)

116. anteisopentadecanoyl-CDPdiacylglycerol:sn-glycerol-3-phosphate 3-phosphatidyltransferase (rxn10263), EC 2.7.8.5
   Glycerol-3-phosphate + CDP-1,2-dianteisopentadecanoylglycerol → CMP + Dianteisopentadecanoylphosphatidylglycerophosphate  (cytosol)

117. anteisopentadecanoyl-Phosphatidylglycerophosphate phosphohydrolase (rxn10269), EC 3.1.3.27
   H2O + Dianteisopentadecanoylphosphatidylglycerophosphate → Phosphate + H+ + Dianteisopentadecanoylphosphatidylglycerol  (cytosol)

118. isohexadecanoyl-phosphatidate cytidylyltransferase (rxn10225), EC 2.7.7.41
   CTP + 1,2-diisohexadecanoyl-sn-glycerol 3-phosphate ⇌ PPi + CDP-1,2-diisohexadecanoylglycerol  (cytosol)

119. isohexadecanoyl-CDPdiacylglycerol-serine O-phosphatidyltransferase (rxn10231), EC 2.7.8.8
   L-Serine + CDP-1,2-diisohexadecanoylglycerol → CMP + H+ + Diisohexadecanoylphosphatidylserine  (cytosol)

120. isohexadecanoyl-CDPdiacylglycerol:sn-glycerol-3-phosphate 3-phosphatidyltransferase (rxn10264), EC 2.7.8.5
   Glycerol-3-phosphate + CDP-1,2-diisohexadecanoylglycerol → CMP + Diisohexadecanoylphosphatidylglycerophosphate  (cytosol)

121. isohexadecanoyl-Phosphatidylglycerophosphate phosphohydrolase (rxn10270), EC 3.1.3.27
   H2O + Diisohexadecanoylphosphatidylglycerophosphate → Phosphate + H+ + Diisohexadecanoylphosphatidylglycerol  (cytosol)

122. D-Glucose-6-phosphate ketol-isomerase (rxn00558), EC 5.3.1.9
   D-glucose-6-phosphate ⇌ D-fructose-6-phosphate  (cytosol)

123. D-Mannose-6-phosphate ketol-isomerase (rxn00559), EC 5.3.1.8
   D-mannose-6-phosphate ⇌ D-fructose-6-phosphate  (cytosol)

124. trans-1,2-dihydrobenzene-1,2-diol:NADP+ oxidoreductase (rxn00585), EC 1.3.1.20
   NADP + trans-1,2-Dihydrobenzene-1,2-diol → NADPH + H+ + Catechol  (cytosol)

125. Glycerophosphodiester glycerophosphohydrolase (rxn00622), EC 3.1.4.46
   H2O + Glycerophosphodiester → Alcohol + Glycerol-3-phosphate  (cytosol)

126. thiol-containing-reductant:hydroperoxide oxidoreductase (rxn12013), EC 1.11.1.15
   H2O + Alcohol + R-S-S-R → 2 RSH + ROOH  (cytosol)

127. thiol-containing-reductant:hydroperoxide oxidoreductase (rxn07199), EC 1.11.1.15
   2 RSH + ROOH ⇌ H2O + ROH + R-S-S-R  (cytosol)

128. G3POA_BS (rxn05269), EC 2.3.1.15
   Glycerol-3-phosphate + 0.1 Palmitoyl-CoA + 0.03 strcoa + 0.03 Myristoyl-CoA + 0.07 fa11coa + 0.17 fa12coa + 0.01 fa1coa + 0.2 fa3coa + 0.34 fa4coa + 0.05 fa6coa ⇌ CoA + 0.01 1ag3p_BS  (cytosol)

129. glycerol-3-phosphate O-acyltransferase (rxn10410), EC 2.3.1.15
   Glycerol-3-phosphate + 0.1 Palmitoyl-CoA + 0.03 strcoa + 0.03 Myristoyl-CoA + 0.07 Iso-C17:0 CoA + 0.17 Anteiso-C17:0 CoA + 0.01 Iso-C14:0 CoA + 0.2 Iso-C15:0 CoA + 0.34 Anteiso-C15:0 CoA + 0.05 Iso-C16:0 CoA ⇌ CoA + 0.01 1ag3p_BS  (cytosol)

130. glycerol-3-phosphate acyltransferase (C12:0) (rxn08546), EC 2.3.1.15
   Glycerol-3-phosphate + Dodecanoyl-ACP → ACP + 1-dodecanoyl-sn-glycerol 3-phosphate  (cytosol)

131. 1-tetradec-7-enoyl-sn-glycerol 3-phosphate O-acyltransferase (n-C14:1) (rxn08085), EC 2.3.1.51
   Tetradecenoyl-ACP + 1-tetradec-7-enoyl-sn-glycerol 3-phosphate ⇌ ACP + 1,2-ditetradec-7-enoyl-sn-glycerol 3-phosphate  (cytosol)

132. 1-octadec-7-enoyl-sn-glycerol 3-phosphate O-acyltransferase (n-C18:1) (rxn08089), EC 2.3.1.51
   Octadecenoyl-ACP + 1-octadec-11-enoyl-sn-glycerol 3-phosphate ⇌ ACP + 1,2-dioctadec-11-enoyl-sn-glycerol 3-phosphate  (cytosol)

133. glycerol-3-phosphate acyltransferase (C14:1) (rxn08548), EC 2.3.1.15
   Glycerol-3-phosphate + Tetradecenoyl-ACP ⇌ ACP + 1-tetradec-7-enoyl-sn-glycerol 3-phosphate  (cytosol)

134. glycerol-3-phosphate acyltransferase (C18:1) (rxn08552), EC 2.3.1.15
   Glycerol-3-phosphate + Octadecenoyl-ACP ⇌ ACP + 1-octadec-11-enoyl-sn-glycerol 3-phosphate  (cytosol)

135. Lysophospholipase L1 (2-acylglycerophosphotidate, n-C18:1) (periplasm) (rxn08802), EC 3.1.1.5
   H2O + 1-octadec-11-enoyl-sn-glycerol 3-phosphate → H+ + Glycerol-3-phosphate + octadecenoate  (cytosol)

136. glycerol-3-phosphate acyltransferase (C14:0) (rxn08547), EC 2.3.1.15
   Glycerol-3-phosphate + Myristoyl-ACP → ACP + 1-tetradecanoyl-sn-glycerol 3-phosphate  (cytosol)

137. 1-tetradecanoyl-sn-glycerol 3-phosphate O-acyltransferase (n-C14:0) (rxn08084), EC 2.3.1.51
   Myristoyl-ACP + 1-tetradecanoyl-sn-glycerol 3-phosphate → ACP + 1,2-ditetradecanoyl-sn-glycerol 3-phosphate  (cytosol)

138. Lysophospholipase L1 (2-acylglycerophosphotidate, n-C14:0) (periplasm) (rxn08797), EC 3.1.1.5
   H2O + 1-tetradecanoyl-sn-glycerol 3-phosphate → H+ + Glycerol-3-phosphate + Myristic acid  (cytosol)

139. glycerol-3-phosphate acyltransferase (C16:0) (rxn08549), EC 2.3.1.15
   Glycerol-3-phosphate + Palmitoyl-ACP → ACP + 1-hexadecanoyl-sn-glycerol 3-phosphate  (cytosol)

140. 1-hexadecanoyl-sn-glycerol 3-phosphate O-acyltransferase (n-C16:0) (rxn08086), EC 2.3.1.51
   Palmitoyl-ACP + 1-hexadecanoyl-sn-glycerol 3-phosphate → ACP + 1,2-dihexadecanoyl-sn-glycerol 3-phosphate  (cytosol)

141. Lysophospholipase L1 (2-acylglycerophosphotidate, n-C16:0) (periplasm) (rxn08799), EC 3.1.1.5
   H2O + 1-hexadecanoyl-sn-glycerol 3-phosphate → H+ + Glycerol-3-phosphate + Palmitate  (cytosol)

142. glycerol-3-phosphate acyltransferase (C16:1) (rxn08550), EC 2.3.1.15
   Glycerol-3-phosphate + Hexadecenoyl-ACP → ACP + 1-hexadec-9-enoyl-sn-glycerol 3-phosphate  (cytosol)

143. 1-hexadec-7-enoyl-sn-glycerol 3-phosphate O-acyltransferase (n-C16:1) (rxn08087), EC 2.3.1.51
   Hexadecenoyl-ACP + 1-hexadec-9-enoyl-sn-glycerol 3-phosphate → ACP + 1,2-dihexadec-9-enoyl-sn-glycerol 3-phosphate  (cytosol)